Amino sugar and nucleotide sugar metabolism in Evansella cellulosilytica DSM 2522
Subsystem of KBase model GCF_000177235.2, a genome-scale metabolic model of Evansella cellulosilytica DSM 2522. It holds 14 reactions and 18 genes.
The model file names no subsystems; reactions are grouped by the subsystem or pathway that their identifiers have in BiGG, VMH, KEGG or MetaCyc, so a group may be only a fragment of its pathway.

1. N-Acetyl-D-glucosamine-6-phosphate amidohydrolase (rxn01484_c0), EC 3.5.1.25
   H2O + N-Acetyl-D-glucosamine 6-phosphate <-> Acetate + D-Glucosamine phosphate  (cytosol)
   Genes: BCELL_RS18310

2. D-glucosamine-6-phosphate aminohydrolase (ketol isomerizing) (rxn00552_c0), EC 3.5.99.6
   H2O + D-Glucosamine phosphate -> NH3 + D-fructose-6-phosphate  (cytosol)
   Genes: BCELL_RS18305

3. D-Glucosamine 1-phosphate 1,6-phosphomutase (rxn01485_c0), EC 5.4.2.10
   D-Glucosamine1-phosphate <-> D-Glucosamine phosphate  (cytosol)
   Genes: BCELL_RS01000

4. UDP-N-acetylmuramate:NADP+ oxidoreductase (rxn02285_c0), EC 1.1.1.158, 1.3.1.98
   NADP + UDP-MurNAc <-> NADPH + H+ + UDP-N-acetylglucosamine enolpyruvate  (cytosol)
   Genes: BCELL_RS12845

5. Phosphoenolpyruvate:UDP-N-acetyl-D-glucosamine 1-carboxyvinyl-transferase (rxn00461_c0), EC 2.5.1.7
   UDP-N-acetylglucosamine + Phosphoenolpyruvate <-> Phosphate + UDP-N-acetylglucosamine enolpyruvate  (cytosol)
   Genes: BCELL_RS20235 and BCELL_RS19990

6. chitobiose N-acetylglucosaminohydrolase (rxn00016_c0), EC 3.2.1.52
   H2O + Chitobiose -> 2 N-Acetyl-D-glucosamine  (cytosol)
   Genes: BCELL_RS18365 and BCELL_RS18605

7. N-acetyl-D-glucosamine 2-epimerase (rxn00897_c0), EC 2.7.1.59, 5.1.3.8
   N-Acetyl-D-glucosamine <-> N-Acetyl-D-mannosamine  (cytosol)
   Genes: BCELL_RS01500

8. phosphoenolpyruvate:N-acetyl-D-mannosamine C-(1-carboxyvinyl)transferase (phosphate-hydrolysing, 2-carboxy-2-oxoethyl-forming) (rxn01316_c0), EC 2.5.1.56, 4.1.3.19
   H2O + Phosphoenolpyruvate + N-Acetyl-D-mannosamine -> Phosphate + Neu5Ac  (cytosol)
   Genes: BCELL_RS17870

9. CTP:N-acetylneuraminate cytidylyltransferase (rxn00827_c0), EC 2.7.7.43
   CTP + Neu5Ac -> PPi + H+ + CMP-N-acetylneuraminate  (cytosol)
   Genes: BCELL_RS17880

10. Acetyl-CoA:D-glucosamine-1-phosphate N-acetyltransferase (rxn03638_c0), EC 2.3.1.157
   Acetyl-CoA + D-Glucosamine1-phosphate -> CoA + H+ + N-Acetyl-D-glucosamine1-phosphate  (cytosol)
   Genes: BCELL_RS00275

11. UTP:N-acetyl-alpha-D-glucosamine-1-phosphate uridylyltransferase (rxn00293_c0), EC 2.7.7.23
   UTP + N-Acetyl-D-glucosamine1-phosphate <-> PPi + UDP-N-acetylglucosamine  (cytosol)
   Genes: BCELL_RS00275

12. UDP-N-acetyl-D-glucosamine 2-epimerase (rxn00292_c0), EC 3.2.1.183, 5.1.3.14
   H2O + UDP-N-acetylglucosamine -> UDP + N-Acetyl-D-mannosamine  (cytosol)
   Genes: BCELL_RS19300

13. UDP-N-acetyl-D-glucosamine 4-epimerase (rxn00295_c0), EC 5.1.3.2, 5.1.3.7
   UDP-N-acetylglucosamine <-> UDP-N-acetyl-D-galactosamine  (cytosol)
   Genes: BCELL_RS14045 and BCELL_RS17865 and BCELL_RS20125 and BCELL_RS18280 and BCELL_RS05355

14. UDP-N-acetyl-D-glucosamine 2-epimerase (rxn00297_c0), EC 5.1.3.14
   UDP-N-acetylglucosamine <-> UDP-N-acetyl-D-mannosamine  (cytosol)
   Genes: BCELL_RS19300

Genes: BCELL_RS17880, BCELL_RS19300, BCELL_RS14045, BCELL_RS17865, BCELL_RS20125, BCELL_RS18280, BCELL_RS05355, BCELL_RS18310, BCELL_RS17870, BCELL_RS18305, BCELL_RS12845, BCELL_RS20235, BCELL_RS19990, BCELL_RS18365, BCELL_RS18605, BCELL_RS00275, BCELL_RS01500, BCELL_RS01000